One subsystem of 2702.177 (emmamglass/Gardnerella_Pangenome), a genome-scale metabolic model of Gardnerella vaginalis: 4 reactions and 3 genes.
The model file names no subsystems; reactions are grouped by the subsystem or pathway that their identifiers have in BiGG, VMH, KEGG or MetaCyc, so a group may be only a fragment of its pathway.
Gene identifiers with a prefix, such as gva:HMPREF0424_1199, appear to be sequence matches in KEGG and can belong to other species.

- Propionyl-CoA + ATP + H2CO3 -> D-methylmalonyl-CoA + ADP + Phosphate + H+ in the cytosol. Propionyl-Coa Carboxylase (EC 6.4.1.3), encoded by gva:HMPREF0424_1199 or gvh:HMPREF9231_0304.
- 2-Oxoglutarate + L-Valine <-> L-Glutamate + 3-Methyl-2-oxobutanoate in the cytosol. Valine Transaminase (EC 2.6.1.42, 2.6.1.6), encoded by gva:HMPREF0424_0858.
- 2-Oxoglutarate + L-Isoleucine <-> 3MOP + L-Glutamate in the cytosol. Isoleucine Transaminase (EC 2.6.1.42), encoded by gva:HMPREF0424_0858.
- 2-Oxoglutarate + L-Leucine <-> 4MOP + L-Glutamate in the cytosol. BRANCHED-CHAINAMINOTRANSFERLEU-RXN (EC 2.6.1.42, 2.6.1.6, 2.6.1.67), encoded by gva:HMPREF0424_0858.

Subsystem: Valine, leucine and isoleucine degradation